1034347.3 (emmamglass/ProbioticsAndWomensHealth): Aminobenzoate degradation
Organism: Robertmurraya massiliosenegalensis JC6
8 reactions and 12 genes.
The model file names no subsystems; reactions are grouped by the subsystem or pathway that their identifiers have in BiGG, VMH, KEGG or MetaCyc, so a group may be only a fragment of its pathway.
Identifiers like bon:A361_23775 are KEGG genes, often of other species, which seem to stand in for this genome's matching genes.

- 4-Nitrophenyl phosphate + H2O <=> PNP + Phosphate in the cytosol. 4-Nitrophenylphosphatase (EC 3.1.3.1, 3.1.3.2, 3.1.3.41), encoded by bon:A361_23775 or kyr:CVV65_04005.
- Benzoyl phosphate + H2O => Phosphate + H+ + Benzoate in the cytosol. Benzoyl phosphate phosphohydrolase (EC 3.6.1.7), encoded by bacq:DOE78_03355.
- Cyanobenzene + 2 H2O <=> NH3 + Benzoate in the cytosol. Nitrile aminohydrolase (EC 3.5.5.1), encoded by bgy:BGLY_3044.
- o-Nitrobenzoate + 2 NADPH + 2 H+ <=> o-Hydroxylaminobenzoate + H2O + 2 NADP in the cytosol. rxn07541 (EC 1.7.1.-), encoded by ag:BAF56676.
- 3-Hydroxy-5-oxohexanoate + Acetyl-CoA <=> 3-Hydroxy-5-oxohexanoyl-CoA + Acetate in the cytosol. 3-hydroxy-5-oxohexanoyl-CoA:acetate CoA-transferase (EC 2.8.3.-, 2.8.3.8), encoded by hhd:HBHAL_4176 or meku:HUW50_16860.
- Benzamide + H2O => NH3 + Benzoate in the cytosol. Acylamide aminohydrolase (EC 3.5.1.4), encoded by lagg:B0E33_10030 or bacq:DOE78_15695 or vei:Veis_0353.
- Vanillin + H2O + NAD <=> NADH + 2 H+ + Vanillate in the cytosol. vanillin:NAD oxidoreductase (EC 1.2.1.67), encoded by phr:C6569_00880.
- Vanillate + NADH + O2 + H+ => Protocatechuate + H2O + NAD + Formaldehyde in the cytosol. vanillate:oxygen oxidoreductase (demethylating) (EC 1.14.13.82), encoded by ecog:FIV45_03055.

Genes: bon:A361_23775, kyr:CVV65_04005, ecog:FIV45_03055, bacq:DOE78_03355, ag:BAF56676, hhd:HBHAL_4176, meku:HUW50_16860, lagg:B0E33_10030, bacq:DOE78_15695, vei:Veis_0353, phr:C6569_00880, bgy:BGLY_3044